HepG2 (SysBioChalmers/EnzymeConstrained_humanModels): Glycolysis / Gluconeogenesis
Organism: an organism or community that the file does not name
41 reactions and 80 genes.

1. HMR_3905, EC 1.1.1.1, 1.1.1.71
   ethanol + NAD+ → acetaldehyde + H+ + NADH  (cytosol)
   Genes: ADHFE1 or ADH6 or ZADH2 or ADH1A or ADH7 or ADH1B or ADH5 or ADH4 or ADH1C

2. HMR_4283, EC 1.2.1.5
   acetaldehyde + H2O + NADP+ → acetate + H+ + NADPH  (cytosol)
   Genes: ALDH3B1 or ALDH3A1 or ALDH3B2 or ALDH1A3

3. HMR_4097, EC 6.2.1.1
   acetate + ATP + CoA → acetyl-CoA + AMP + PPi  (cytosol)
   Genes: ACSS2

4. HMR_4133, EC 6.2.1.1
   acetate + ATP → acetyl adenylate + PPi  (cytosol)
   Genes: ACSS2

5. HMR_4108, EC 6.2.1.1
   acetyl adenylate + CoA → acetyl-CoA + AMP  (cytosol)
   Genes: ACSS2

6. HMR_3907, EC 1.1.1.2
   ethanol + NADP+ → acetaldehyde + H+ + NADPH  (cytosol)
   Genes: AKR1A1

7. HMR_4137, EC 1.2.4.1, 2.3.1.12, 1.8.1.4, 1.2.1.51
   CoA + NAD+ + pyruvate → acetyl-CoA + CO2 + H+ + NADH  (mitochondria)
   Genes: DLD or PDHX or PDHA1 or DLAT or PDHA2 or PDHB

8. HMR_4281, EC 1.1.1.27
   H+ + NADH + pyruvate ⇌ L-lactate + NAD+  (peroxisome)
   Genes: LDHB or UEVLD or LDHC or LDHAL6A or LDHAL6B

9. HMR_8357, EC 1.2.1.3
   acetaldehyde + H2O + NAD+ → acetate + H+ + NADH  (mitochondria)
   Genes: ALDH3A2 or ALDH2 or ALDH1B1 or ALDH9A1 or ALDH7A1

10. HMR_4099, EC 6.2.1.1
   acetate + ATP + CoA → acetyl-CoA + AMP + PPi  (mitochondria)
   Genes: ACSS3 or ACSS1

11. HMR_4355, EC 4.1.2.13
   DHAP + erythrose-4-phosphate → sedoheptulose-1,7-bisphosphate  (cytosol)
   Genes: ALDOC or ALDOB or ALDOA

12. HMR_4360, EC 1.2.1.49
   H2O + methylglyoxal + NADP+ → H+ + NADPH + pyruvate  (cytosol)
   Genes: ZADH2

13. HMR_4388, EC 1.1.1.27
   H+ + NADH + pyruvate ⇌ L-lactate + NAD+  (cytosol)
   Genes: LDHB or UEVLD or LDHC or LDHAL6A or LDHAL6B

14. HMR_4362, EC 2.7.9.2
   ATP + H2O + pyruvate → AMP + PEP + Pi  (cytosol)

15. HMR_4358, EC 2.7.1.40
   ADP + PEP → ATP + pyruvate  (cytosol)
   Genes: PKM or TMEM54 or PKLR or HCN3

16. HMR_4363, EC 4.2.1.11
   2-phospho-D-glycerate ⇌ H2O + PEP  (cytosol)
   Genes: ENO1 or ENO3 or ENO2

17. HMR_4365, EC 5.4.2.1, 5.4.2.4
   2-phospho-D-glycerate ⇌ 3-phospho-D-glycerate  (cytosol)
   Genes: PGAM2 or PGAM1 or BPGM or PGAM4

18. HMR_4368, EC 2.7.2.3
   1,3-bisphospho-D-glycerate + ADP ⇌ 3-phospho-D-glycerate + ATP  (cytosol)
   Genes: CRISP3 or PGK1 or MIA3 or PGK2

19. HMR_4370, EC 3.6.1.7
   1,3-bisphospho-D-glycerate + H2O → 3-phospho-D-glycerate + Pi  (cytosol)
   Genes: ACYP1 or ACYP2

20. HMR_4371, EC 5.4.2.1, 5.4.2.4
   1,3-bisphospho-D-glycerate → 2,3-bisphospho-D-glycerate  (cytosol)
   Genes: PGAM2 or PGAM1 or BPGM or PGAM4

21. HMR_4372, EC 3.1.3.13
   2,3-bisphospho-D-glycerate + H2O → 3-phospho-D-glycerate + Pi  (cytosol)
   Genes: BPGM

22. HMR_4373, EC 1.2.1.12
   1,3-bisphospho-D-glycerate + H+ + NADH ⇌ GAP + NAD+ + Pi  (cytosol)
   Genes: GAPDHS or GAPDH or ENSG00000178596

23. HMR_4375, EC 4.1.2.13
   DHAP + GAP ⇌ fructose-1,6-bisphosphate  (cytosol)
   Genes: ALDOC or ALDOB or ALDOA

24. HMR_4377, EC 3.1.3.11
   fructose-1,6-bisphosphate + H2O → fructose-6-phosphate + Pi  (cytosol)
   Genes: FBP2 or FBP1

25. HMR_4379, EC 2.7.1.11
   ATP + fructose-6-phosphate → ADP + fructose-1,6-bisphosphate  (cytosol)
   Genes: PFKP or PFKL or PFKM or C21orf2

26. HMR_4301, EC 2.7.1.11
   fructose-6-phosphate + UTP → fructose-1,6-bisphosphate + UDP  (cytosol)
   Genes: PFKP or PFKL or PFKM or C21orf2

27. HMR_4381, EC 5.3.1.9
   fructose-6-phosphate ⇌ glucose-6-phosphate  (cytosol)
   Genes: GPI

28. HMR_4396, EC 5.4.2.2, 5.4.2.5, 5.4.2.6, 5.2.2.2
   glucose-1-phosphate ⇌ glucose-6-phosphate  (cytosol)
   Genes: PGM1 or PGM5 or PGM2

29. Alpha-D-Glucose 6-Phosphate Ketol-Isomerase, EC 5.3.1.9
   beta-D-glucose-6-phosphate ⇌ glucose-6-phosphate  (cytosol)
   Genes: GPI

30. Beta-D-Glucose 6-Phosphate Ketol-Isomerase, EC 5.3.1.9
   beta-D-glucose-6-phosphate ⇌ fructose-6-phosphate  (cytosol)
   Genes: GPI

31. HMR_4391, EC 5.3.1.1
   DHAP ⇌ GAP  (cytosol)
   Genes: TPI1 or ENSG00000230359

32. HMR_6410, EC 1.2.4.1
   lipoamide + pyruvate → CO2 + S-acetyldihydrolipoamide  (mitochondria)
   Genes: PDHA1 or PDHA2 or PDHB

33. HMR_6412, EC 2.3.1.12
   CoA + S-acetyldihydrolipoamide → acetyl-CoA + dihydrolipoamide  (mitochondria)
   Genes: DLAT

34. HMR_7745, EC 5.1.3.3
   beta-D-glucose ⇌ glucose  (cytosol)
   Genes: GALM

35. HMR_4394, EC 2.7.1.1, 2.7.1.2, 2.7.1.147
   ATP + glucose → ADP + glucose-6-phosphate  (cytosol)
   Genes: GCK or HKDC1 or HK1 or ADPGK or HK2 or HK3

36. HMR_7746, EC 2.7.1.1, 2.7.1.2
   ATP + beta-D-glucose → ADP + beta-D-glucose-6-phosphate  (cytosol)
   Genes: GCK or HKDC1 or HK1 or HK2 or HK3

37. HMR_7747, EC 2.7.1.147
   ADP + beta-D-glucose → AMP + beta-D-glucose-6-phosphate  (cytosol)
   Genes: ADPGK

38. HMR_8360, EC 1.11.1.6
   ethanol + H2O2 → acetaldehyde + 2 H2O  (peroxisome)
   Genes: CAT

39. HMR_8757
   ethanol + H+ + NADPH + O2 → acetaldehyde + 2 H2O + NADP+  (cytosol)
   Genes: CYP2E1

40. HMR_4521, EC 3.1.3.9
   glucose-6-phosphate + H2O → glucose + Pi  (endoplasmic reticulum)
   Genes: G6PC or G6PC3 or G6PC2

41. HMR_8652, EC 3.1.3.9
   carbamoyl-phosphate + glucose → CO2 + glucose-6-phosphate + NH3  (endoplasmic reticulum)
   Genes: G6PC or G6PC3 or G6PC2

Genes: ADHFE1, ADH6, ZADH2, ADH1A, ADH7, ADH1B, ADH5, ADH4, ADH1C, AKR1A1, ACSS2, ACSS3, ACSS1, DLD, PDHX, PDHA1, DLAT, PDHA2, PDHB, LDHB, UEVLD, LDHC, LDHAL6A, LDHAL6B, ALDH3B1, ALDH3A1, ALDH3B2, ALDH1A3, ALDH3A2, ALDH2, ALDH1B1, ALDH9A1, ALDH7A1, PFKP, PFKL, PFKM, C21orf2, ALDOC, ALDOB, ALDOA, PKM, TMEM54, PKLR, HCN3, ENO1, ENO3, ENO2, PGAM2, PGAM1, BPGM, PGAM4, CRISP3, PGK1, MIA3, PGK2, ACYP1, ACYP2, GAPDHS, GAPDH, ENSG00000178596, FBP2, FBP1, GPI, TPI1, ENSG00000230359, GCK, HKDC1, HK1, ADPGK, HK2, HK3, PGM1, PGM5, PGM2, G6PC, G6PC3, G6PC2, GALM, CAT, CYP2E1